1,4-dichlorobenzene degradation in an organism or community that the file does not name
Subsystem of GCA_002925905.1 (dienerlab/2026_strain_course), a genome-scale metabolic model of an organism or community that the file does not name. It holds 15 reactions and 15 genes.

- H2O + 4-Carboxymethylenebut-2-en-4-olide => H+ + Maleylacetate in the cytosol. 4-Carboxymethylenebut-2-en-4-olide lactonohydrolase (EC 3.1.1.45), encoded by PRDB01000001_1_440.
- H+ + NADH + Maleylacetate => NAD + 3-Oxoadipate in the cytosol. 3-oxoadipate:NAD+ oxidoreductase (EC 1.3.1.32), encoded by PRDB01000001_1_1227 or PRDB01000001_1_718 or PRDB01000001_1_760 or PRDB01000001_1_866 or PRDB01000001_1_880 or PRDB01000002_1_49 or PRDB01000005_1_69 or PRDB01000006_1_224 or PRDB01000007_1_26 or PRDB01000007_1_68 or PRDB01000007_1_75 or PRDB01000008_1_181 or PRDB01000011_1_191.
- H+ + NADPH + Maleylacetate => NADP + 3-Oxoadipate in the cytosol. 3-oxoadipate:NADP+ oxidoreductase (EC 1.3.1.32), encoded by PRDB01000001_1_1227 or PRDB01000001_1_718 or PRDB01000001_1_760 or PRDB01000001_1_866 or PRDB01000001_1_880 or PRDB01000002_1_49 or PRDB01000005_1_69 or PRDB01000006_1_224 or PRDB01000007_1_26 or PRDB01000007_1_68 or PRDB01000007_1_75 or PRDB01000008_1_181 or PRDB01000011_1_191.
- H2O + 5-Fluoromuconolactone <=> 2 H+ + Maleylacetate + F- in the cytosol. 5-fluoromuconolactone lactonohydrolase (EC 3.1.1.45), encoded by PRDB01000001_1_440.
- H2O + 4-Fluoromuconolactone <=> 2 H+ + Maleylacetate + F- in the cytosol. 4-fluoromuconolactone lactonohydrolase (EC 3.1.1.45), encoded by PRDB01000001_1_440.
- 3,5-Dichloro-2,5-dihydro-2-oxofuran-5-acetate <=> H+ + 2,4-Dichloro-cis,cis-muconate in the cytosol. 2,4-Dichloro-2,5-dihydro-5-oxofuran-2-acetate lyase (decyclizing) (EC 5.5.1.11), encoded by PRDB01000007_1_120.
- 2,4-Dichloro-cis,cis-muconate <=> Cl- + trans-2-Chlorodienelactone in the cytosol. rxn03694 (EC 5.5.1.11), encoded by PRDB01000007_1_120.
- H2O + Protoanemonin => H+ + cis-Acetylacrylate in the cytosol. Protoanemonin lactonohydrolase (EC 3.1.1.45), encoded by PRDB01000001_1_440.
- H2O + cis-2-Chlorodienelactone => H+ + 2-Chloromaleylacetate in the cytosol. rxn03801 (EC 3.1.1.45), encoded by PRDB01000001_1_440.
- H2O + 2,5-Dichloro-carboxymethylenebut-2-en-4-olide => H+ + 2,5-Dichloro-4-oxohex-2-enedioate in the cytosol. 4-carboxymethylenebut-2-en-4-olide lactonohydrolase (EC 3.1.1.45), encoded by PRDB01000001_1_440.
- H2O + trans-4-Carboxymethylenebut-2-en-4-olide => H+ + Maleylacetate in the cytosol. 4-carboxymethylenebut-2-en-4-olide lactonohydrolase (EC 3.1.1.45), encoded by PRDB01000001_1_440.
- H2O + 2,3,5-Trichlorodienelactone => H+ + 2,3,5-Trichloromaleylacetate in the cytosol. 2,3,5-trichlorodienelactone lactonohydrolase (EC 3.1.1.45), encoded by PRDB01000001_1_440.
- H2O + 3-Chloro-2-methyldienelactone => H+ + 3-Chloro-2-methylmaleylacetate in the cytosol. dienelactone hydrolase (EC 3.1.1.45), encoded by PRDB01000001_1_440.
- H2O + 2-Chloro-5-methyl-cis-dienelactone => H+ + 2-Chloro-5-methylmaleylacetate in the cytosol. dienelactone hydrolase (EC 3.1.1.45), encoded by PRDB01000001_1_440.
- H+ + NADH + 5-Methylmaleylacetate => NAD + 2-Methyl-3-oxoadipate in the cytosol. maleylacetate reductase (EC 1.3.1.32), encoded by PRDB01000001_1_1227 or PRDB01000001_1_718 or PRDB01000001_1_760 or PRDB01000001_1_866 or PRDB01000001_1_880 or PRDB01000002_1_49 or PRDB01000005_1_69 or PRDB01000006_1_224 or PRDB01000007_1_26 or PRDB01000007_1_68 or PRDB01000007_1_75 or PRDB01000008_1_181 or PRDB01000011_1_191.